One subsystem of iIS312_Trypomastigote (SBRG/bigg_models_data), a genome-scale metabolic model of an organism or community that the file does not name: 9 reactions and 8 genes.

- ATP C10H12N5O13P3 + glu DASH L m + tRNA Glu HOX → AMP + L Glutamyl tRNA Glu + Diphosphate in the mitochondria. glutamyl-tRNA synthetase, mitochondrial (EC 6.1.1, 6.1.1.17, 6.1.1.24), encoded by TCDM_02101.
- glu DASH L c + Mercaptopyruvate → 2-Oxoglutarate + L Cysteine in the cytosol. aspartate transaminase, encoded by TCDM_00869 or TCDM_03633.
- 3 Sulfino L alanine + 2-Oxoglutarate → glu DASH L c + 3 Sulfinylpyruvate in the cytosol. aspartate transaminase, encoded by TCDM_00869 or TCDM_03633.
- ATP C10H12N5O13P3 + L Cysteine + glu DASH L c → ADP C10H12N5O10P2 + gamma L Glutamyl L cysteine + H+ + Phosphate in the cytosol. glutamate-cysteine ligase, encoded by TCDM_09878. Closed in the default model.
- ATP C10H12N5O13P3 + gamma L Glutamyl L cysteine + Glycine → ADP C10H12N5O10P2 + Reduced glutathione + H+ + Phosphate in the cytosol. glutathione synthase (EC 6.3.2.3), encoded by TCDM_05422. Closed in the default model.
- ATP C10H12N5O13P3 + glu DASH L c + tRNA Glu HOX → AMP C10H12N5O7P + L Glutamyl tRNA Glu + Diphosphate in the cytosol. Glutamyl-tRNA synthetase (EC 6.1.1, 6.1.1.17, 6.1.1.24), encoded by TCDM_02101.
- ATP C10H12N5O13P3 + glu DASH L c + Ammonium → ADP C10H12N5O10P2 + L Glutamine + H+ + Phosphate in the cytosol. glutamine synthetase (EC 6.3.1.2), encoded by TCDM_13663.
- ATP C10H12N5O13P3 + L Glutamine + tRNA Gln HOX → AMP C10H12N5O7P + L Glutaminyl tRNA Gln + Diphosphate in the cytosol. Glutaminyl-tRNA synthetase (EC 6.1.1.18), encoded by TCDM_03150.
- ATP C10H12N5O13P3 + Deamino NAD + L Glutamine + H2O → AMP C10H12N5O7P + glu DASH L c + H+ + NAD+ + Diphosphate in the cytosol. NAD synthase, encoded by TCDM_05072. Closed in the default model.

Subsystem: *Glutamate Metabolism